Cardiolipin Biosynthesis CL(i-14:0/i-14:0/a-21:0/i-24:0) (SMP0062381, PW063333)

Organism: Homo sapiens
Category: Disease

Summary
Cardiolipin (CL) is an important component of the inner mitochondrial membrane where it constitutes about 20% of the total lipid composition. It is essential for the optimal function of numerous enzymes that are involved in mitochondrial energy metabolism. (Wikipedia) Cardiolipin biosynthesis occurs mainly in the mitochondria, but there also exists an alternative synthesis route for CDP-diacylglycerol that takes place in the endoplasmic reticulum. This second route may supplement this pathway. All membrane-localized enzymes are coloured dark green in the image. First, dihydroxyacetone phosphate (or glycerone phosphate) from glycolysis is used by the cytosolic enzyme glycerol-3-phosphate dehydrogenase [NAD(+)] to synthesize sn-glycerol 3-phosphate. Second, the mitochondrial outer membrane enzyme glycerol-3-phosphate acyltransferase esterifies an acyl-group to the sn-1 position of sn-glycerol 3-phosphate to form 1-acyl-sn-glycerol 3-phosphate (lysophosphatidic acid or LPA). Third, the enzyme 1-acyl-sn-glycerol-3-phosphate acyltransferase converts LPA into phosphatidic acid (PA or 1,2-diacyl-sn-glycerol 3-phosphate) by esterifying an acyl-group to the sn-2 position of the glycerol backbone. PA is then transferred to the inner mitochondrial membrane to continue cardiolipin synthesis. Fourth, magnesium-dependent phosphatidate cytidylyltransferase catalyzes the conversion of PA into CDP-diacylglycerol. Fifth, CDP-diacylglycerol--glycerol-3-phosphate 3-phosphatidyltransferase synthesizes phosphatidylglycerophosphate (PGP). Sixth, phosphatidylglycerophosphatase and protein-tyrosine phosphatase dephosphorylates PGP to form phosphatidylglycerol (PG). Last, cardiolipin synthase catalyzes the synthesis of cardiolipin by transferring a phosphatidyl group from a second CDP-diacylglycerol to PG. It requires a divalent metal cation cofactor. Newly synthesized cardiolipins undergo remodeling, a process carried out by the enzyme tafazzin. A mutated tafazzin gene disrupts this post-synthetic remodeling and causes Barth syndrome (BTHS), an X-linked human disease (PMID: 16973164). BTHS patients seem to lack acyl specificity and consequently, many potential cardiolipin species can exist (PMID: 16226238).

Proteins
Phosphatidate cytidylyltransferase 2 (CDS2, O95674); Cardiolipin synthase (CRLS1, Q9UJA2); CDP-diacylglycerol--glycerol-3-phosphate 3-phosphatidyltransferase, mitochondrial (PGS1, Q32NB8); Glycerol-3-phosphate acyltransferase 1, mitochondrial (GPAM, Q9HCL2); Glycerol-3-phosphate dehydrogenase [NAD(+)], cytoplasmic (GPD1, P21695); Phosphatidylglycerophosphatase and protein-tyrosine phosphatase 1 (PTPMT1, Q8WUK0); 1-acyl-sn-glycerol-3-phosphate acyltransferase epsilon (AGPAT5, Q9NUQ2)

Metabolites
CDP-DG(a-21:0/i-24:0); CDP-DG(i-14:0/i-14:0); CL(i-14:0/i-14:0/a-21:0/i-24:0); Coenzyme A; Cytidine monophosphate; Cytidine triphosphate; Dihydroxyacetone phosphate; Glycerol 3-phosphate; Hydrogen Ion; Isotetradecanoyl-CoA; LPA(i-14:0/0:0); NAD; NADH; PA(i-14:0/i-14:0); PG(i-14:0/i-14:0); PGP(i-14:0/i-14:0); Phosphate; Pyrophosphate; Water

Steps
1. NADH + Dihydroxyacetone phosphate + Hydrogen Ion => NAD + Glycerol 3-phosphate; catalysed by Glycerol-3-phosphate dehydrogenase [NAD(+)], cytoplasmic (GPD1)
2. Isotetradecanoyl-CoA + Glycerol 3-phosphate => Coenzyme A + LPA(i-14:0/0:0); catalysed by Glycerol-3-phosphate acyltransferase 1, mitochondrial (GPAM)
3. LPA(i-14:0/0:0) + Isotetradecanoyl-CoA => Coenzyme A + PA(i-14:0/i-14:0); catalysed by 1-acyl-sn-glycerol-3-phosphate acyltransferase epsilon (AGPAT5)
4. PA(i-14:0/i-14:0) + Cytidine triphosphate => CDP-DG(i-14:0/i-14:0) + Pyrophosphate; catalysed by Phosphatidate cytidylyltransferase 2 (CDS2); EC 2.7.7.41
5. CDP-DG(i-14:0/i-14:0) + Glycerol 3-phosphate => Cytidine monophosphate + PGP(i-14:0/i-14:0); catalysed by CDP-diacylglycerol--glycerol-3-phosphate 3-phosphatidyltransferase, mitochondrial (PGS1); EC 2.7.8.5
6. PGP(i-14:0/i-14:0) + Water => PG(i-14:0/i-14:0) + Phosphate; catalysed by Phosphatidylglycerophosphatase and protein-tyrosine phosphatase 1 (PTPMT1)
7. PG(i-14:0/i-14:0) + CDP-DG(a-21:0/i-24:0) => Cytidine monophosphate + CL(i-14:0/i-14:0/a-21:0/i-24:0); catalysed by Cardiolipin synthase (CRLS1)

Linked pathways
Glycolysis via Dihydroxyacetone phosphate

References
PMID 16678169, PMID 21173190, PMID 22409430, PMID 18238778, PMID 16460752, PMID 24549054, PMID 7772607, PMID 14702039, PMID 17974005